1806053.29 (emmamglass/PATHGENN): Propanoate metabolism
Organism: Corynebacterium diphtheriae bv. mitis
6 reactions and 10 genes.
The model file names no subsystems; reactions are grouped by the subsystem or pathway that their identifiers have in BiGG, VMH, KEGG or MetaCyc, so a group may be only a fragment of its pathway.
The model names genes by KEGG entries, such as cdt:CDHC01_0367. These are probably homologs, not this organism's own genes.

1. 2-Hydroxybutyrate:NAD+ oxidoreductase, EC 1.1.1.27
   2-Hydroxybutyrate + NAD <-> 2-Oxobutyrate + NADH + H+  (cytosol)
   Genes: cdt:CDHC01_0367 or cdp:CD241_2145

2. 2-Oxobutanoate formate lyase, EC 2.3.1.-, 2.3.1.54
   CoA + 2-Oxobutyrate <-> Formate + Propionyl-CoA  (cytosol)
   Genes: cdip:ERS451417_00304 or cdp:CD241_0319

3. (S)-2-Methyl-3-oxopropanoyl-CoA:pyruvate carboxyltransferase, EC 2.1.3.1
   D-methylmalonyl-CoA + Pyruvate <-> Propionyl-CoA + Oxaloacetate  (cytosol)
   Genes: cdi:DIP0739

4. Malonyl-Coa:Pyruvate Carboxytransferase, EC 2.1.3.1
   Malonyl-CoA + Pyruvate <-> Oxaloacetate + Acetyl-CoA  (cytosol)
   Genes: cdi:DIP0742 or cdi:DIP0739 or cdi:DIP0741 or cdi:DIP0740

5. PTAALT-RXN, EC 2.3.1.-, 2.3.1.222, 2.3.1.8
   Phosphate + Propionyl-CoA <-> Propionyl phosphate + CoA  (cytosol)
   Genes: cdi:DIP2055

6. ATP:propanoate phosphotransferase, EC 2.7.2.1, 2.7.2.15
   Propionate + ATP <-> ADP + Propionyl phosphate  (cytosol)
   Genes: cdh:CDB402_1909